Ubiquinone and other terpenoid-quinone biosynthesis in Providencia alcalifaciens PAL 1
Subsystem of AGORA2 Providencia alcalifaciens PAL 1, a genome-scale metabolic model of Providencia alcalifaciens PAL 1, version 2.01. It holds 22 reactions and 15 genes.
Reactions are grouped by the subsystem they have in other AGORA2 strains.

- 2-Octaprenyl-3-methyl-6-methoxy-1,4-benzoquinone + NADPH + O2 => H2O + NADP+ + 2-Octaprenyl-3-methyl-5-hydroxy-6-methoxy-1,4-benzoquinone in the cytoplasm. oxidoreductase (EC 1.14.13.-), encoded by HMPREF1566_RS09985.
- S-Adenosyl-L-methionine + 2-Octaprenyl-3-methyl-5-hydroxy-6-methoxy-1,4-benzoquinone <=> S-Adenosyl-L-homocysteine + Ubiquinone-8 in the cytoplasm. 3-demethylubiquinone-9 3-o-methyltransferase (EC 2.1.1.64), encoded by HMPREF1566_RS01585 or HMPREF1566_RS01585.
- chorismate => 4-hydroxybenzoate + Pyruvate in the cytoplasm. Chorismate pyruvate lyase (EC 4.1.3.40), encoded by HMPREF1566_RS10295.
- 4-hydroxybenzoate + all-trans-Octaprenyl diphosphate => 3-Octaprenyl-4-hydroxybenzoate + Diphosphate in the cytoplasm. Hydroxybenzoate octaprenyltransferase (EC 2.5.1.39), encoded by HMPREF1566_RS10300.
- 3-Octaprenyl-4-hydroxybenzoate + H+ => 2-Octaprenylphenol + CO2 in the cytoplasm. Octaprenyl-hydroxybenzoate decarboxylase (EC 4.1.1.-), encoded by HMPREF1566_RS11210.
- 2-Octaprenylphenol + H+ + NADPH + O2 => 2-Octaprenyl-6-hydroxyphenol + H2O + NADP+ in the cytoplasm. R04987 (EC 1.14.13.-), encoded by HMPREF1566_RS14875.
- 2-Octaprenyl-6-hydroxyphenol + S-Adenosyl-L-methionine => 2-Octaprenyl-6-methoxyphenol + S-Adenosyl-L-homocysteine + H+ in the cytoplasm. 2-octaprenyl-6-hydroxyphenol methylase (EC 2.1.1.222, 2.1.1.64), encoded by HMPREF1566_RS01585 or HMPREF1566_RS01585.
- 2-Octaprenyl-6-methoxyphenol + 2 ATP + 3 H2O + NAD+ => 2-Octaprenyl-6-methoxy-1,4-benzoquinol + 2 ADP + 3 H+ + NADH + 2 phosphate in the cytoplasm. 2-octaprenyl-6-methoxyphenol hydroxylase (anaerobic) (EC 1.14.13.-), no gene assigned.
- 2-Octaprenyl-6-methoxy-1,4-benzoquinol + S-Adenosyl-L-methionine => 2-Octaprenyl-3-methyl-6-methoxy- 1,4-benzoquinol + S-Adenosyl-L-homocysteine + H+ in the cytoplasm. 2-Octaprenyl-6-methoxy-benzoquinol methylase (EC 2.1.1.201), encoded by HMPREF1566_RS11170.
- 2-Octaprenyl-3-methyl-6-methoxy- 1,4-benzoquinol + 2 ATP + 3 H2O + NAD+ => 2-Octaprenyl-3-methyl-5-hydroxy-6-methoxy-1,4-benzoquinol + 2 ADP + 3 H+ + NADH + 2 phosphate in the cytoplasm. 2-Octaprenyl-3-methyl-6-methoxy-1,4-benzoquinol hydroxylase (anaerobic) (EC 1.14.13.-), no gene assigned.
- 2-Octaprenyl-3-methyl-5-hydroxy-6-methoxy-1,4-benzoquinol + S-Adenosyl-L-methionine => S-Adenosyl-L-homocysteine + H+ + Ubiquinol-8 in the cytoplasm. 3-Dimethylubiquinonol 3-methyltransferase (EC 2.1.1.64), encoded by HMPREF1566_RS01585.
- 2-Octaprenyl-6-methoxyphenol + NADPH + O2 => 2-Octaprenyl-6-methoxy-1,4-benzoquinone + H2O + H+ + NADP+ in the cytoplasm. rxn03396, encoded by HMPREF1566_RS14880.
- 2-Octaprenylphenol + 2 ATP + 3 H2O + NAD+ => 2-Octaprenyl-6-hydroxyphenol + 2 ADP + 3 H+ + NADH + 2 phosphate in the cytoplasm. 2-Octaprenylphenol hydroxylase (anaerobic), no gene assigned.
- chorismate <=> Isochorismate in the cytoplasm. isochorismate synthase (EC 5.4.99.6), encoded by HMPREF1566_RS01515 or HMPREF1566_RS01515.
- 2-Oxoglutarate + H+ + Isochorismate => 2-Succinyl-5-enolpyruvyl-6-hydroxy-3-cyclohexene-1-carboxylate + CO2 in the cytoplasm. 2-succinyl-5-enolpyruvyl-6-hydroxy-3-cyclohexene-1-carboxylic-acid synthase (EC 2.2.1.9), encoded by HMPREF1566_RS01520.
- 2-Succinyl-5-enolpyruvyl-6-hydroxy-3-cyclohexene-1-carboxylate => 2-Succinyl-6-hydroxy-2,4-cyclohexadiene-1-carboxylate + Pyruvate in the cytoplasm. 2-succinyl-6-hydroxy-2,4-cyclohexadiene-1-carboxylate synthase (EC 4.2.99.20), encoded by HMPREF1566_RS01525.
- 2-Succinyl-6-hydroxy-2,4-cyclohexadiene-1-carboxylate => H2O + o-Succinylbenzoate in the cytoplasm. O-succinylbenzoate-CoA synthase (EC 4.2.1.-), encoded by HMPREF1566_RS01535.
- ATP + CoA + o-Succinylbenzoate => AMP + Diphosphate + O-Succinylbenzoyl-CoA in the cytoplasm. o-succinylbenzoate-CoA ligase (EC 6.2.1.26), encoded by HMPREF1566_RS01540.
- H+ + O-Succinylbenzoyl-CoA => 1,4-Dihydroxy-2-naphthoyl-CoA + H2O in the cytoplasm. 1,4-dihydroxy-2-naphthoyl-CoA synthase, encoded by HMPREF1566_RS01530.
- O-Succinylbenzoyl-CoA => CoA + 1,4-Dihydroxy-2-naphthoate in the cytoplasm. naphthoate synthase (EC 4.1.3.36), encoded by HMPREF1566_RS01530.
- 1,4-Dihydroxy-2-naphthoate + H+ + all-trans-Octaprenyl diphosphate => 2-Demethylmenaquinol 8 + CO2 + Diphosphate in the cytoplasm. 1,4-dihydroxy-2-naphthoate octaprenyltransferase (EC 2.5.1.74), encoded by HMPREF1566_RS12055.
- 2-Demethylmenaquinol 8 + S-Adenosyl-L-methionine => S-Adenosyl-L-homocysteine + H+ + Menaquinol 8 in the cytoplasm. S-adenosylmethione:2-demthylmenaquinole methyltransferase (menaquinone 8) (EC 2.1.1.163), encoded by HMPREF1566_RS11170.